# Cardiolipin Biosynthesis CL(16:0/20:5(5Z,8Z,11Z,14Z,17Z)/18:1(9Z)/22:5(7Z,10Z,13Z,16Z,19Z)) (SMP0281948)

Organism: Mus musculus
Category: Metabolite Pathway / Metabolic

## Description
Cardiolipin (CL) is an important component of the inner mitochondrial membrane where it constitutes about 20% of the total lipid composition. It is essential for the optimal function of numerous enzymes that are involved in mitochondrial energy metabolism (Wikipedia). Cardiolipin biosynthesis occurs mainly in the mitochondria, but there also exists an alternative synthesis route for CDP-diacylglycerol that takes place in the endoplasmic reticulum. This second route may supplement this pathway. All membrane-localized enzymes are coloured dark green in the image. First, dihydroxyacetone phosphate (or glycerone phosphate) from glycolysis is used by the cytosolic enzyme glycerol-3-phosphate dehydrogenase [NAD(+)] to synthesize sn-glycerol 3-phosphate. Second, the mitochondrial outer membrane enzyme glycerol-3-phosphate acyltransferase esterifies an acyl-group to the sn-1 position of sn-glycerol 3-phosphate to form 1-acyl-sn-glycerol 3-phosphate (lysophosphatidic acid or LPA). Third, the enzyme 1-acyl-sn-glycerol-3-phosphate acyltransferase converts LPA into phosphatidic acid (PA or 1,2-diacyl-sn-glycerol 3-phosphate) by esterifying an acyl-group to the sn-2 position of the glycerol backbone. PA is then transferred to the inner mitochondrial membrane to continue cardiolipin synthesis. Fourth, magnesium-dependent phosphatidate cytidylyltransferase catalyzes the conversion of PA into CDP-diacylglycerol. Fifth, CDP-diacylglycerol--glycerol-3-phosphate 3-phosphatidyltransferase synthesizes phosphatidylglycerophosphate (PGP). Sixth, phosphatidylglycerophosphatase and protein-tyrosine phosphatase dephosphorylates PGP to form phosphatidylglycerol (PG). Last, cardiolipin synthase catalyzes the synthesis of cardiolipin by transferring a phosphatidyl group from a second CDP-diacylglycerol to PG. It requires a divalent metal cation cofactor.

## Reactions among these elements
1. Dihydroxyacetone phosphate + NADH => Glycerol 3-phosphate + NAD; enzyme: Glycerol-3-phosphate dehydrogenase [NAD(+)], cytoplasmic (Gpd1)
2. CDP-DG(16:0/20:5(5Z,8Z,11Z,14Z,17Z)) + Glycerol 3-phosphate => PGP(16:0/20:5(5Z,8Z,11Z,14Z,17Z)) + Cytidine monophosphate; enzyme: CDP-diacylglycerol--glycerol-3-phosphate 3-phosphatidyltransferase, mitochondrial
3. LysoPA(16:0/0:0) + Eicosapentaenoyl-CoA => Coenzyme A + PA(16:0/20:5(5Z,8Z,11Z,14Z,17Z)); enzyme: 1-Acyl-sn-glycerol-3-phosphate acyltransferase epsilon

## Proteins
Glycerol-3-phosphate dehydrogenase [NAD(+)], cytoplasmic (Gpd1, P13707); Glycerol-3-phosphate dehydrogenase [NAD(+)], cytoplasmic (Gpd1, Q5DTS5); 1-Acyl-sn-glycerol-3-phosphate acyltransferase epsilon (Agpat5, Q9D1E8); 1-acyl-sn-glycerol-3-phosphate acyltransferase epsilon (Agpat5, Q8CGN6); Phosphatidate cytidylyltransferase 2 (Cds2, Q99L43); Phosphatidate cytidylyltransferase 2 (Cds2, Q6NSU1); CDP-diacylglycerol--glycerol-3-phosphate 3-phosphatidyltransferase, mitochondrial (Pgs1, Q8BHF7); CDP-diacylglycerol--glycerol-3-phosphate 3-phosphatidyltransferase, mitochondrial (Pgs1, Q8R4R7); Phosphatidylglycerophosphatase and protein-tyrosine phosphatase 1 (Ptpmt1, Q66GT5); Phosphatidylglycerophosphatase and protein-tyrosine phosphatase 1 (Ptpmt1, Q9D622); Glycerol-3-phosphate acyltransferase; Cardiolipin synthase

## Genes in the diagram
Gpam, Crls1

## Metabolites
CDP-DG(16:0/20:5(5Z,8Z,11Z,14Z,17Z)); CDP-DG(18:1(9Z)/22:5(7Z,10Z,13Z,16Z,19Z)); Coenzyme A; Cytidine monophosphate; Cytidine triphosphate; Dihydroxyacetone phosphate; Eicosapentaenoyl-CoA; Glycerol 3-phosphate; Hydrogen Ion; LysoPA(16:0/0:0); NAD; NADH; PA(16:0/20:5(5Z,8Z,11Z,14Z,17Z)); PG(16:0/16:0); PGP(16:0/20:5(5Z,8Z,11Z,14Z,17Z)); Phosphate; Pyrophosphate; Water

## References
PMID 3027100, PMID 3755721, PMID 3015943, PMID 1721057, PMID 16682971, PMID 16141072